Selenocompound metabolism - Salmonella enterica subsp. enterica serovar Agona SL483
KEGG pathway sea00450
Organism: Salmonella enterica subsp. enterica serovar Agona SL483 (Prokaryotes > Bacteria > Enterobacteria > Salmonella)
Genes are placed on KEGG's reference pathway by orthology. The organism may not use every step.
Class: Metabolism > Metabolism of other amino acids

Reactions:
L-Selenocysteine => L-Alanine + Hydrogen selenide. L-Selenocysteine + Reduced acceptor <=> Hydrogen selenide + L-Alanine + Acceptor (R03599, EC 4.4.1.16). Catalysed by cysteine desulfurase / selenocysteine lyase: SeAg_B1798.
Hydrogen selenide => Selenophosphoric acid. ATP + Hydrogen selenide + H2O <=> AMP + Selenophosphoric acid + Orthophosphate (R03595, EC 2.7.9.3). Catalysed by selenide, water dikinase: selD (SeAg_B1878).
L-Seryl-tRNA(Sec) + Selenophosphoric acid => L-Selenocysteinyl-tRNA(Sec). L-Seryl-tRNA(Sec) + Selenophosphoric acid <=> L-Selenocysteinyl-tRNA(Sec) + Orthophosphate (R08219, EC 2.9.1.1). Catalysed by L-seryl-tRNA(Ser) seleniumtransferase: selA (SeAg_B3897), SeAg_B4728.
Selenate => Adenylyl selenate. ATP + Selenate <=> Diphosphate + Adenylyl selenate (R04929, EC 2.7.7.4). Catalysed by sulfate adenylyltransferase subunit 1: SeAg_B3059; sulfate adenylyltransferase subunit 2: cysD (SeAg_B3060).
L-Selenocysteine => L-Selenocystathionine. O-Phosphorylhomoserine + L-Selenocysteine <=> L-Selenocystathionine + Orthophosphate (R04944, EC 2.5.1.48). Catalysed by cystathionine gamma-synthase: metB (SeAg_B4347).
L-Selenocystathionine => Selenohomocysteine. L-Selenocystathionine + H2O <=> Selenohomocysteine + Ammonia + Pyruvate (R04941, EC 4.4.1.13). Catalysed by cysteine-S-conjugate beta-lyase: metC (SeAg_B3335); cysteine-S-conjugate beta-lyase: SeAg_B1608, SeAg_B1710.
Selenohomocysteine => L-Selenomethionine. Selenohomocysteine + 5-Methyltetrahydropteroyltri-L-glutamate <=> L-Selenomethionine + Tetrahydropteroyltri-L-glutamate (R09365, EC 2.1.1.13, 2.1.1.14). Catalysed by 5-methyltetrahydrofolate--homocysteine methyltransferase: metH (SeAg_B4435); 5-methyltetrahydropteroyltriglutamate--homocysteine methyltransferase: metE (SeAg_B4194).
L-Selenomethionine => Selenomethionyl-tRNA(Met). ATP + L-Selenomethionine + tRNA(Met) <=> AMP + Diphosphate + Selenomethionyl-tRNA(Met) (R04773, EC 6.1.1.10). Catalysed by methionyl-tRNA synthetase: metG (SeAg_B2300).
L-Selenocysteine => L-Selenocystathionine. O-Succinyl-L-homoserine + L-Selenocysteine <=> L-Selenocystathionine + Succinate (R04946, EC 2.5.1.48). Catalysed by cystathionine gamma-synthase: metB.
Selenate => Selenite. Selenite + H2O + Ferricytochrome c <=> Selenate + Ferrocytochrome c (R07229, EC 1.97.1.9). Catalysed by Tat-targeted selenate reductase subunit YnfE: SeAg_B1673; Tat-targeted selenate reductase subunit YnfF: SeAg_B1674.
Selenite => Hydrogen selenide. Hydrogen selenide + 3 NADP+ + 3 H2O <=> Selenite + 3 NADPH + 5 H+ (R03596, EC 1.8.1.9). Catalysed by thioredoxin reductase (NADPH): trxB (SeAg_B0963).
Methylselenic acid => Methaneselenol. 2 NADPH + 2 H+ + Methylselenic acid <=> 2 NADP+ + 2 H2O + Methaneselenol (R09372, EC 1.8.1.9). Catalysed by thioredoxin reductase (NADPH): trxB.
